One subsystem of EMBL GEMs Jonquetella anthropi DSM 22815, a genome-scale metabolic model of Jonquetella anthropi DSM 22815: 78 reactions and 29 genes.
The model file names no subsystems; reactions are grouped by the subsystem or pathway that their identifiers have in BiGG, VMH, KEGG or MetaCyc, so a group may be only a fragment of its pathway.

1. Adenylate kinase, EC 2.7.4.3
   AMP + ATP <=> 2 ADP  (cytosol)
   Genes: WP_008521515.1

2. Adentylate kinase (GTP), EC 2.7.4.4
   AMP + GTP <=> ADP + GDP  (cytosol)
   Genes: WP_008521515.1 or WP_008523018.1

3. Adenosine kinase, EC 2.7.1.74
   Adenosine + ATP => ADP + AMP + H+  (cytosol)
   Genes: WP_008521515.1

4. AMP nucleosidase, EC 3.2.2.4
   AMP + H2O => Adenine + Alpha-D-Ribose 5-phosphate  (cytosol)

5. Adenine deaminase, EC 3.5.4.2
   Adenine + H+ + H2O => Hypoxanthine + Ammonium  (cytosol)
   Genes: WP_008522435.1

6. Hypoxanthine phosphoribosyltransferase (Hypoxanthine), EC 2.4.2.8
   Hypoxanthine + 5-Phospho-alpha-D-ribose 1-diphosphate => IMP + Diphosphate  (cytosol)
   Genes: WP_008520537.1 or WP_008523145.1

7. Purine-nucleoside phosphorylase (Inosine), EC 2.4.2.15
   Inosine + Phosphate <=> Hypoxanthine + Alpha-D-Ribose 1-phosphate  (cytosol)
   Genes: WP_008522002.1

8. Purine-nucleoside phosphorylase (Deoxyinosine), EC 2.4.2.4
   Deoxyinosine + Phosphate <=> 2-Deoxy-D-ribose 1-phosphate + Hypoxanthine  (cytosol)
   Genes: WP_008522002.1

9. Deoxyuridine phosphorylase, EC 2.4.2.4
   Deoxyuridine + Phosphate <=> 2-Deoxy-D-ribose 1-phosphate + Uracil  (cytosol)
   Genes: WP_008522002.1

10. Purine-nucleoside phosphorylase (Deoxyadenosine), EC 2.4.2.1
   Deoxyadenosine + Phosphate <=> 2-Deoxy-D-ribose 1-phosphate + Adenine  (cytosol)
   Genes: WP_008522002.1

11. Purine-nucleoside phosphorylase (Deoxyguanosine), EC 2.4.2.4
   Deoxyguanosine + Phosphate <=> 2-Deoxy-D-ribose 1-phosphate + Guanine  (cytosol)
   Genes: WP_008522002.1

12. Thymidine phosphorylase, EC 2.4.2.4
   Phosphate + Thymidine <=> 2-Deoxy-D-ribose 1-phosphate + Thymine  (cytosol)

13. Guanine phosphoribosyltransferase, EC 2.4.2.8
   Guanine + 5-Phospho-alpha-D-ribose 1-diphosphate => GMP + Diphosphate  (cytosol)
   Genes: WP_008520537.1 or WP_008523145.1

14. Guanylate kinase (GMP:ATP), EC 2.7.4.8
   ATP + GMP <=> ADP + GDP  (cytosol)
   Genes: WP_008523018.1

15. Purine-nucleoside phosphorylase (Guanosine), EC 2.4.2.15
   Guanosine + Phosphate <=> Guanine + Alpha-D-Ribose 1-phosphate  (cytosol)
   Genes: WP_008522002.1

16. Purine-nucleoside phosphorylase (Adenosine), EC 2.4.2.1
   Adenosine + Phosphate <=> Adenine + Alpha-D-Ribose 1-phosphate  (cytosol)
   Genes: WP_008522002.1

17. Purine-nucleoside phosphorylase (Xanthosine), EC 2.4.2.1
   Phosphate + Xanthosine <=> Alpha-D-Ribose 1-phosphate + Xanthine  (cytosol)
   Genes: WP_008522002.1

18. Pyrimidine-nucleoside phosphorylase (uracil), EC 2.4.2.3
   Phosphate + Uridine <=> Alpha-D-Ribose 1-phosphate + Uracil  (cytosol)
   Genes: WP_008519578.1

19. Uracil phosphoribosyltransferase, EC 2.4.2.9
   5-Phospho-alpha-D-ribose 1-diphosphate + Uracil => Diphosphate + UMP  (cytosol)
   Genes: WP_008520421.1 or WP_008520964.1

20. UMP kinase, EC 2.7.4.4
   ATP + UMP <=> ADP + UDP  (cytosol)
   Genes: WP_008520933.1 or WP_008523020.1

21. Xanthine phosphoribosyltransferase, EC 2.4.2.8
   5-Phospho-alpha-D-ribose 1-diphosphate + Xanthine => Diphosphate + Xanthosine 5'-phosphate  (cytosol)
   Genes: WP_008522631.1 or WP_008523145.1

22. Ap4A synthetase, EC 2.7.7
   2 ATP + H+ => P1,P4-Bis(5'-adenosyl) tetraphosphate + Diphosphate  (cytosol)
   Genes: WP_008521164.1

23. Ap4A hydrolase, EC 3.6.1.41
   P1,P4-Bis(5'-adenosyl) tetraphosphate + H2O => 2 ADP + 2 H+  (cytosol)

24. ATP amine hydrolysis (spontaneous), EC 3.5.4.18
   ATP + H+ + H2O => ITP + Ammonium  (cytosol)
   Genes: none (spontaneous)

25. Adentylate kinase (ITP)
   AMP + ITP <=> ADP + IDP  (cytosol)
   Genes: WP_008521515.1

26. Nucleoside triphosphate pyrophosphorylase (itp), EC 3.6.1.8
   H2O + ITP => H+ + IMP + Diphosphate  (cytosol)
   Genes: WP_008519459.1 or WP_008522492.1

27. CMP nucleosidase, EC 3.2.2.10
   CMP + H2O => Cytosine + Alpha-D-Ribose 5-phosphate  (cytosol)

28. Cytosine deaminase, EC 3.5.4.1
   Cytosine + H+ + H2O => Ammonium + Uracil  (cytosol)
   Genes: WP_050756812.1

29. Cytidine deaminase, EC 3.5.4.5
   Cytidine + H+ + H2O => Ammonium + Uridine  (cytosol)
   Genes: WP_008519580.1

30. Uridine kinase  ATPUridine, EC 2.7.1.48
   ATP + Uridine => ADP + H+ + UMP  (cytosol)
   Genes: WP_008520718.1

31. Uridine kinase (GTP:Uridine), EC 2.7.1.48
   GTP + Uridine => GDP + H+ + UMP  (cytosol)
   Genes: WP_008520718.1

32. Cytidine kinase (GTP), EC 2.7.1.48
   Cytidine + GTP => CMP + GDP + H+  (cytosol)
   Genes: WP_008520718.1

33. Cytidylate kinase (CMP), EC 2.7.4.25
   ATP + CMP <=> ADP + CDP  (cytosol)
   Genes: WP_008523020.1

34. Nucleoside-diphosphate kinase (ATP:CDP), EC 2.7.4.6
   ATP + CDP <=> ADP + CTP  (cytosol)
   Genes: WP_008521515.1

35. Nucleoside triphosphate pyrophosphorylase (ctp), EC 3.6.1.8
   CTP + H2O => CMP + H+ + Diphosphate  (cytosol)
   Genes: WP_008519562.1 or WP_008522492.1

36. Ribonucleoside triphosphate reductase  CTP, EC 1.17.4.2
   CTP + Reduced thioredoxin => DCTP + H2O + Oxidized thioredoxin  (cytosol)
   Genes: WP_008523214.1

37. Nucleoside-diphosphate kinase (ATP:dCDP), EC 2.7.4.6
   ATP + DCDP <=> ADP + DCTP  (cytosol)
   Genes: WP_008521515.1

38. Nucleoside triphosphate pyrophosphorylase (dctp), EC 3.6.1.65
   DCTP + H2O => DCMP + H+ + Diphosphate  (cytosol)
   Genes: WP_008519562.1 or WP_008522492.1

39. Cytidylate kinase (dCMP), EC 2.7.4.25
   ATP + DCMP <=> ADP + DCDP  (cytosol)
   Genes: WP_008523020.1

40. Pyruvate kinase(4), EC 2.7.1.40
   CDP + H+ + Phosphoenolpyruvate => CTP + Pyruvate  (cytosol)
   Genes: WP_008523237.1

41. Ribonucleoside-diphosphate reductase (CDP), EC 1.17.4.1
   CDP + Reduced thioredoxin => DCDP + H2O + Oxidized thioredoxin  (cytosol)
   Genes: WP_008522666.1

42. Deoxycytidine deaminase, EC 3.5.4.5
   Deoxycytidine + H+ + H2O => Deoxyuridine + Ammonium  (cytosol)
   Genes: WP_008519580.1

43. Diguanylate cyclase
   2 GTP => 2 Diphosphate + Cyclic diguanosine monophosphate  (cytosol)
   Genes: WP_008520197.1 or WP_008520229.1

44. GTP amine hydrolysis (spontaneous)
   GTP + H+ + H2O => Ammonium + XTP  (cytosol)
   Genes: none (spontaneous)

45. Nucleoside triphosphate pyrophosphorylase (xtp), EC 3.6.1.66
   H2O + XTP => H+ + Diphosphate + Xanthosine 5'-phosphate  (cytosol)
   Genes: WP_008519459.1

46. Insosine kinase, EC 2.7.1.73
   ATP + Inosine => ADP + H+ + IMP  (cytosol)

47. Linear diguanylate phosphodiesterase
   H2O + 5-Phosphoguanylyl(3->5)guanosine => 2 GMP + H+  (cytosol)

48. Nucleoside-diphosphate kinase (ATP:GDP), EC 2.7.4.6
   ATP + GDP <=> ADP + GTP  (cytosol)
   Genes: WP_008521515.1

49. Nucleoside-diphosphate kinase (ATP:UDP), EC 2.7.4.6
   ATP + UDP <=> ADP + UTP  (cytosol)
   Genes: WP_008521515.1

50. Nucleoside triphosphate pyrophosphorylase (utp), EC 3.6.1.8
   H2O + UTP => H+ + Diphosphate + UMP  (cytosol)
   Genes: WP_008522492.1

51. Ribonucleoside triphosphate reductase  UTP, EC 1.17.4.2
   Reduced thioredoxin + UTP => DUTP + H2O + Oxidized thioredoxin  (cytosol)
   Genes: WP_008523214.1

52. DUTP diphosphatase, EC 3.6.1.23
   DUTP + H2O => DUMP + H+ + Diphosphate  (cytosol)
   Genes: WP_008521061.1 or WP_008522492.1

53. Thymidylate synthase, EC 2.1.1.45
   DUMP + 5,10-Methylenetetrahydrofolate => 7,8-Dihydrofolate + DTMP  (cytosol)
   Genes: WP_008523243.1

54. DTMP kinase, EC 2.7.4.9
   ATP + DTMP <=> ADP + DTDP  (cytosol)
   Genes: WP_008521484.1

55. Nucleoside-diphosphate kinase (ATP:dTDP), EC 2.7.4.6
   ATP + DTDP <=> ADP + DTTP  (cytosol)
   Genes: WP_008521515.1

56. Nucleoside triphosphate pyrophosphorylase (dttp), EC 3.6.1.19
   DTTP + H2O => DTMP + H+ + Diphosphate  (cytosol)
   Genes: WP_008522492.1

57. Uridylate kinase (dUMP), EC 2.7.4.9
   ATP + DUMP <=> ADP + DUDP  (cytosol)
   Genes: WP_008520933.1 or WP_008523020.1

58. Nucleoside-diphosphate kinase (ATP:dUDP), EC 2.7.4.6
   ATP + DUDP <=> ADP + DUTP  (cytosol)
   Genes: WP_008521515.1

59. Nicotinate-nucleotide adenylyltransferase, EC 2.7.7.18
   ATP + H+ + Nicotinate D-ribonucleotide <=> Deamino-NAD+ + Diphosphate  (cytosol)
   Genes: WP_008522810.1

60. Nucleoside triphosphate pyrophosphorylase (gtp), EC 3.6.1.8
   GTP + H2O => GMP + H+ + Diphosphate  (cytosol)
   Genes: WP_008519562.1 or WP_008522492.1

61. Nucleoside triphosphate pyrophosphorylase (atp), EC 3.6.1.8
   ATP + H2O => AMP + H+ + Diphosphate  (cytosol)
   Genes: WP_008522492.1

62. Pyruvate kinase(2), EC 2.7.1.40
   H+ + Phosphoenolpyruvate + UDP => Pyruvate + UTP  (cytosol)
   Genes: WP_008523237.1

63. Pyruvate kinase(3), EC 2.7.1.40
   GDP + H+ + Phosphoenolpyruvate => GTP + Pyruvate  (cytosol)
   Genes: WP_008523237.1

64. Ribonucleoside-diphosphate reductase (ADP), EC 1.17.4.1
   ADP + Reduced thioredoxin => DADP + H2O + Oxidized thioredoxin  (cytosol)
   Genes: WP_008522666.1

65. Deoxyadenylate kinase, EC 2.7.4.3
   ATP + DAMP <=> ADP + DADP  (cytosol)
   Genes: WP_008521515.1 or WP_008522664.1

66. Nucleoside-diphosphate kinase (ATP:dADP), EC 2.7.4.6
   ATP + DADP <=> ADP + DATP  (cytosol)
   Genes: WP_008521515.1

67. DATP amine hydrolysis (spontaneous)
   DATP + H+ + H2O => DITP + Ammonium  (cytosol)
   Genes: none (spontaneous)

68. Nucleoside triphosphate pyrophosphorylase (ditp), EC 3.6.1.66
   DITP + H2O => DIMP + H+ + Diphosphate  (cytosol)
   Genes: WP_008519459.1 or WP_008522492.1

69. 5'-nucleotidase (dIMP)
   DIMP + H2O => Deoxyinosine + Phosphate  (cytosol)

70. Nucleoside triphosphate pyrophosphorylase (datp), EC 3.6.1.19
   DATP + H2O => DAMP + H+ + Diphosphate  (cytosol)
   Genes: WP_008522492.1

71. Ribonucleoside-diphosphate reductase (GDP), EC 1.17.4.1
   GDP + Reduced thioredoxin => DGDP + H2O + Oxidized thioredoxin  (cytosol)
   Genes: WP_008522666.1

72. Deoxyguanylate kinase (dGMP:ATP), EC 2.7.4.8
   ATP + DGMP <=> ADP + DGDP  (cytosol)
   Genes: WP_008523018.1

73. Nucleoside-diphosphate kinase (ATP:dGDP), EC 2.7.4.6
   ATP + DGDP <=> ADP + DGTP  (cytosol)
   Genes: WP_008521515.1

74. Nucleoside triphosphate pyrophosphorylase (dgtp), EC 3.6.1.19
   DGTP + H2O => DGMP + H+ + Diphosphate  (cytosol)
   Genes: WP_008519562.1 or WP_008522492.1

75. Ribonucleoside-diphosphate reductase (UDP), EC 1.17.4.1
   Reduced thioredoxin + UDP => DUDP + H2O + Oxidized thioredoxin  (cytosol)
   Genes: WP_008522666.1

76. Ribonucleoside triphosphate reductase  ATP, EC 1.17.4.2
   ATP + Reduced thioredoxin => DATP + H2O + Oxidized thioredoxin  (cytosol)
   Genes: WP_008523214.1

77. Ribonucleoside triphosphate reductase  GTP, EC 1.17.4.2
   GTP + Reduced thioredoxin => DGTP + H2O + Oxidized thioredoxin  (cytosol)
   Genes: WP_008523214.1

78. Xanthosine hydrolase, EC 3.2.2.1
   H2O + Xanthosine => D-Ribose + Xanthine  (cytosol)

Genes: WP_008522435.1, WP_008521515.1, WP_008523018.1, WP_008521164.1, WP_050756812.1, WP_008519580.1, WP_008520718.1, WP_008523020.1, WP_008522664.1, WP_008520197.1, WP_008520229.1, WP_008521484.1, WP_008522002.1, WP_008521061.1, WP_008522492.1, WP_008520537.1, WP_008523145.1, WP_008522810.1, WP_008519562.1, WP_008519459.1, WP_008523237.1, WP_008519578.1, WP_008522666.1, WP_008523214.1, WP_008523243.1, WP_008520933.1, WP_008520421.1, WP_008520964.1, WP_008522631.1

Subsystem: Nucleotide Salvage Pathway